SRR9220662.asm1 (Gibbons-Lab/2021_microbiome_course_data): Riboflavin metabolism
Organism: an organism or community that the file does not name
3 reactions and 7 genes.
The model file names no subsystems; reactions are grouped by the subsystem or pathway that their identifiers have in BiGG, VMH, KEGG or MetaCyc, so a group may be only a fragment of its pathway.

- FMN C17H19N4O9P + H2O => Phosphate + Riboflavin C17H20N4O6 in the cytosol. Acid phosphatase (FMN) (EC 3.1.3.102, 3.1.3.2), encoded by k141_118_255 or k141_131_38 or k141_189_45 or k141_64_160.
- GTP + 3 H2O => 2 5 Diamino 6 hydroxy 4 5 phosphoribosylamino pyrimidine + Formate + 2 H+ + Diphosphate in the cytosol. GTP cyclohydrolase II, encoded by k141_178_37 or k141_43_25.
- 2 5 Diamino 6 hydroxy 4 5 phosphoribosylamino pyrimidine + H2O + H+ => 5-Amino-6-(5'-phosphoribosylamino)uracil + Ammonium in the cytosol. Diaminohydroxyphosphoribosylaminopyrimidine deaminase, encoded by k141_64_127.